Path2Models BMID000000140977: Novobiocin biosynthesis
Organism: Mycobacterium avium (strain 104)
2 reactions and 6 genes.
The model assigns no subsystems; reactions are grouped by the KEGG pathway of their KEGG reaction, so a group may be only a fragment of its pathway. Arrows are two-way because the pipeline did not curate directions.

reaction | equation | compartment | EC | gene rule | PMID
MNXR32524_i: L-tyrosine:2-oxoglutarate aminotransferase | 2-oxoglutarate + L-tyrosine zwitterion ⇌ 3-(4-hydroxyphenyl)pyruvate + L-glutamate | intracellular | 2.6.1.1, 2.6.1.5, 2.6.1.57, 2.6.1.9 | MAV_0250 or MAV_2208 or MAV_3186 or MAV_4421 | -
MNXR4402_i: Prephenate:NAD+ oxidoreductase(decarboxylating) | prephenate + NAD(+) ⇌ NADH(2-) + CO(2) + 3-(4-hydroxyphenyl)pyruvate | intracellular | 1.3.1.12, 1.3.1.43, 1.3.1.52 | MAV_0321 or MetaCyc_GH3Y_322_MONOMER | -